De Novo Triacylglycerol Biosynthesis TG(20:2(11Z,14Z)/20:3(5Z,8Z,11Z)/24:0) (SMP0076498, PW077514)

Organism: Bos taurus
Category: Metabolite Pathway / Metabolic

Description:
A triglyceride (TG, triacylglycerol, TAG, or triacylglyceride) is an ester derived from glycerol and three fatty acids. Triglycerides are the main constituents of body fat in humans and other animals, as well as vegetable fat. They are also present in the blood to enable the bidirectional transference of adipose fat and blood glucose from the liver, and are a major component of human skin oils (Wikipedia). De novo biosynthesis of triglycerides is also known as the phosphatidic acid pathway, and it is mainly associated with the liver and adipose tissue. All membrane-localized enzymes are coloured dark green in the image. First, dihydroxyacetone phosphate (or glycerone phosphate) from glycolysis is used by the cytosolic enzyme glycerol-3-phosphate dehydrogenase [NAD(+)] to synthesize sn-glycerol 3-phosphate. Second, the mitochondrial outer membrane enzyme glycerol-3-phosphate acyltransferase esterifies an acyl-group to the sn-1 position of sn-glycerol 3-phosphate to form 1-acyl-sn-glycerol 3-phosphate (lysophosphatidic acid or LPA). The next three steps are localized to the endoplasmic reticulum membrane. The enzyme 1-acyl-sn-glycerol-3-phosphate acyltransferase converts LPA into phosphatidic acid (1,2-diacyl-sn-glycerol 3-phosphate) by esterifying an acyl-group to the sn-2 position of the glycerol backbone. Next, magnesium-dependent phosphatidate phosphatase catalyzes the conversion of phosphatidic acid into diacylglycerol. Last, the enzyme diacylglycerol O-acyltransferase synthesizes triacylglycerol from diacylglycerol and a fatty acyl-CoA.

Steps:
1. NADH + Dihydroxyacetone phosphate + Hydrogen Ion => NAD + Glycerol 3-phosphate; catalyst: Glycerol-3-phosphate dehydrogenase [NAD(+)], cytoplasmic (GPD1)
2. Eicosadienoyl-CoA + Glycerol 3-phosphate => Coenzyme A + LPA(20:2(11Z,14Z)/0:0); catalyst: Dihydroxyacetone phosphate acyltransferase (GNPAT)
3. Transport: LPA(20:2(11Z,14Z)/0:0) [Mitochondrial Outer Membrane] => LPA(20:2(11Z,14Z)/0:0) [Endoplasmic Reticulum Membrane]
4. Meadoyl-CoA + LPA(20:2(11Z,14Z)/0:0) => Coenzyme A + PA(20:2(11Z,14Z)/20:3(5Z,8Z,11Z)); catalyst: 1-acyl-sn-glycerol-3-phosphate acyltransferase alpha (AGPAT1)
5. Water + PA(20:2(11Z,14Z)/20:3(5Z,8Z,11Z)) => DG(20:2(11Z,14Z)/20:3(5Z,8Z,11Z)/0:0) + Phosphate; catalyst: Lipin 1 (LPIN1)
6. Tetracosanoyl-CoA + DG(20:2(11Z,14Z)/20:3(5Z,8Z,11Z)/0:0) => Coenzyme A + TG(20:2(11Z,14Z)/20:3(5Z,8Z,11Z)/24:0); catalyst: Diacylglycerol O-acyltransferase 1 (DGAT1)

Linked pathways:
Glycolysis via Dihydroxyacetone phosphate

Proteins:
Glycerol-3-phosphate dehydrogenase [NAD(+)], cytoplasmic (GPD1, Q5EA88); Dihydroxyacetone phosphate acyltransferase (GNPAT, A4IF87); Lipin 1 (LPIN1, E1BPE8); Diacylglycerol O-acyltransferase 1 (DGAT1, Q8MK44); 1-acyl-sn-glycerol-3-phosphate acyltransferase alpha (AGPAT1, Q95JH2)

Metabolites:
Coenzyme A; DG(20:2(11Z,14Z)/20:3(5Z,8Z,11Z)/0:0); Dihydroxyacetone phosphate; Eicosadienoyl-CoA; Glycerol 3-phosphate; Hydrogen Ion; LPA(20:2(11Z,14Z)/0:0); Meadoyl-CoA; NAD; NADH; PA(20:2(11Z,14Z)/20:3(5Z,8Z,11Z)); Phosphate; TG(20:2(11Z,14Z)/20:3(5Z,8Z,11Z)/24:0); Tetracosanoyl-CoA; Water

References:
PMID 8944226, PMID 16305752, PMID 11860120, PMID 19393038, PMID 11827942, PMID 12077321